AGORA 1.03 Brachyspira pilosicoli B2904: Citric acid cycle
Organism: Brachyspira pilosicoli B2904
10 reactions and 12 genes.

reaction | equation | compartment | EC | gene rule | PMID
ACONT: Aconitase | Citrate ⇌ Isocitrate | cytosol | 4.2.1.3 | 1133568.3.peg.1031 | -
ACONTb: aconitase (half-reaction B, Isocitrate hydro-lyase) | cis-Aconitate + Water ⇌ Isocitrate | cytosol | 4.2.1.3 | unknown gene and g.24488.CDS.1819 | -
ICDHy: Isocitrate Dehydrogenase (NADP) | Isocitrate + Nicotinamide adenine dinucleotide phosphate → 2-Oxoglutarate + carbon dioxide + Nicotinamide adenine dinucleotide phosphate - reduced | cytosol | - | 1133568.3.peg.1032 | -
OOR2r: 2-oxoglutarate synthase (rev) | carbon dioxide + Reduced ferredoxin + Succinyl-CoA ⇌ 2-Oxoglutarate + Coenzyme A + Oxidized ferredoxin + proton | cytosol | - | 1133568.3.peg.2458 or 1133568.3.peg.2459 or 1133568.3.peg.2460 or 1133568.3.peg.2461 | -
ACONTa: aconitase (half-reaction A, Citrate hydro-lyase) | Citrate ⇌ cis-Aconitate + Water | cytosol | 4.2.1.3 | unknown gene and g.24488.CDS.1819 | -
FRD3: fumarate reductase | 2-Demethylmenaquinol 8 + Fumarate → 2-Demethylmenaquinone 8 + Succinate | cytosol | 1.3.99.1 | unknown gene | -
FUM: Fumarase | Fumarate + Water ⇌ (S)-malate(2-) | cytosol | 4.2.1.2 | 1133568.3.peg.51 or 1133568.3.peg.52 | -
OAASr: Oxaloacetate synthase, reversible | Citrate + Coenzyme A + proton ⇌ Acetyl-CoA + Water + Oxaloacetate | cytosol | - | 1133568.3.peg.1033 | -
OAACLi: ITP oxaloacetate carboxy lyase adding ITP phosphoenolpyruvate forming, irreversible | ITP(3-) + Oxaloacetate → carbon dioxide + IDP(3-) + Phosphoenolpyruvate | cytosol | - | g.24488.CDS.2332 | -
PC: pyruvate carboxylase | ATP + Bicarbonate + pyruvate → ADP + proton + Oxaloacetate + hydrogenphosphate | cytosol | 6.4.1.1 | g.24488.CDS.1324 | -